Purine metabolism in Pseudomonas aeruginosa
Subsystem of Pseudomonas_aeruginosa_RMI_SEED_model (liaochen1988/Source_code_for_Pseudomonas_Metabolomics_Paper), a genome-scale metabolic model of Pseudomonas aeruginosa. It holds 55 reactions and 56 genes.
The model file names no subsystems; reactions are grouped by the subsystem or pathway that their identifiers have in BiGG, VMH, KEGG or MetaCyc, so a group may be only a fragment of its pathway.

1. guanosine 3 5 bisdiphosphate 3 diphosphohydrolase, EC 3.1.7.2
   H2O + Guanosine 3',5'-bis(diphosphate) => PPi + GDP  (cytosol_0)
   Genes: fig|287.6626.peg.6260

2. ATP:AMP phosphotransferase, EC 2.7.4.3
   ATP + AMP + H+ <=> 2 ADP  (cytosol_0)
   Genes: fig|287.6626.peg.1370

3. AMP phosphoribohydrolase, EC 3.2.2.4
   H2O + AMP <=> ribose-5-phosphate + Adenine  (cytosol_0)
   Genes: fig|287.6626.peg.1070

4. Adenosine ribohydrolase, EC 3.2.2.1, 3.2.2.7, 3.2.2.8
   H2O + Adenosine <=> D-Ribose + Adenine  (cytosol_0)
   Genes: fig|287.6626.peg.152 or fig|287.6626.peg.459

5. Xanthosine ribohydrolase, EC 3.2.2.1, 3.2.2.8
   H2O + Xanthosine <=> D-Ribose + XAN  (cytosol_0)
   Genes: fig|287.6626.peg.152

6. Inosine ribohydrolase, EC 3.2.2.1, 3.2.2.2, 3.2.2.8
   H2O + Inosine <=> D-Ribose + HYXN  (cytosol_0)
   Genes: fig|287.6626.peg.152

7. Guanosine ribohydrolase, EC 3.2.2.1, 3.2.2.8
   H2O + Guanosine <=> D-Ribose + Guanine  (cytosol_0)
   Genes: fig|287.6626.peg.152

8. GMP diphosphate 5 phospho alpha D ribosyltransferase, EC 2.4.2.22, 2.4.2.7, 2.4.2.8
   PRPP + Guanine => PPi + H+ + GMP  (cytosol_0)
   Genes: fig|287.6626.peg.3766

9. Guanosine 3',5'-cyclic phosphate 5'-nucleotidohydrolase, EC 3.1.4.17, 3.1.4.35
   H2O + cGMP <=> H+ + GMP  (cytosol_0)
   Genes: fig|287.6626.peg.5867

10. ATP GMP phosphotransferase, EC 2.7.4.8
   ATP + H+ + GMP <=> ADP + GDP  (cytosol_0)
   Genes: fig|287.6626.peg.6258 or fig|287.6626.peg.6258

11. Guanine aminohydrolase, EC 3.5.4.3
   H2O + H+ + Guanine => NH3 + XAN  (cytosol_0)
   Genes: (fig|287.6626.peg.4564 or fig|287.6626.peg.151 or fig|287.6626.peg.2894 or fig|287.6626.peg.143) or fig|287.6626.peg.157

12. hypoxanthine NAD oxidoreductase, EC 1.17.1.4
   H2O + NAD + HYXN <=> NADH + H+ + XAN  (cytosol_0)
   Genes: fig|287.6626.peg.4119 or fig|287.6626.peg.4562 or fig|287.6626.peg.4561 or fig|287.6626.peg.4561

13. xanthine:NAD+ oxidoreductase, EC 1.1.1.204, 1.17.1.4
   H2O + NAD + XAN => NADH + H+ + Urate  (cytosol_0)
   Genes: fig|287.6626.peg.4119 or (fig|287.6626.peg.4561 and fig|287.6626.peg.4561 and fig|287.6626.peg.4562)

14. XMP:pyrophosphate phosphoribosyltransferase, EC 2.4.2.22, 2.4.2.8
   PRPP + XAN => PPi + H+ + XMP  (cytosol_0)
   Genes: fig|287.6626.peg.3766 or fig|287.6626.peg.6218

15. IMP:NAD+ oxidoreductase, EC 1.1.1.205
   H2O + NAD + IMP <=> NADH + H+ + XMP  (cytosol_0)
   Genes: fig|287.6626.peg.1280

16. IMP diphosphate phospho D ribosyltransferase, EC 2.4.2.8
   PRPP + HYXN => PPi + H+ + IMP  (cytosol_0)
   Genes: fig|287.6626.peg.3766

17. IMP:L-aspartate ligase (GDP-forming), EC 6.3.4.4
   GTP + L-Aspartate + IMP => Phosphate + GDP + 2 H+ + Adenylosuccinate  (cytosol_0)
   Genes: fig|287.6626.peg.5836

18. N6 1 2 dicarboxyethylAMP AMP lyase fumarate forming, EC 4.3.2.2
   Adenylosuccinate <=> AMP + Fumarate  (cytosol_0)
   Genes: fig|287.6626.peg.2669 or fig|287.6626.peg.2669

19. 1 5 Phosphoribosyl 5 amino 4 N succinocarboxamide imidazole AMP lyase, EC 4.3.2.2
   SAICAR <=> H+ + Fumarate + AICAR  (cytosol_0)
   Genes: fig|287.6626.peg.2669 or fig|287.6626.peg.2669

20. 10 Formyltetrahydrofolate 5 phosphoribosyl 5 amino 4 imidazolecarboxamide formyltransferase, EC 2.1.2.3
   10-Formyltetrahydrofolate + AICAR <=> Tetrahydrofolate + FAICAR  (cytosol_0)
   Genes: fig|287.6626.peg.5750 and fig|287.6626.peg.5750

21. 10 Formyltetrahydrofolate 5 phosphoribosylglycinamide formyltransferase, EC 2.1.2.2
   10-Formyltetrahydrofolate + GAR <=> H+ + Tetrahydrofolate + N-Formyl-GAR  (cytosol_0)
   Genes: fig|287.6626.peg.5151 or fig|287.6626.peg.5151

22. 5 Phosphoribosylformylglycinamide L glutamine amido ligase ADP forming, EC 6.3.5.3
   H2O + ATP + L-Glutamine + N-Formyl-GAR => ADP + Phosphate + L-Glutamate + H+ + 5'-Phosphoribosylformylglycinamidine  (cytosol_0)
   Genes: fig|287.6626.peg.1288 and unknown gene and fig|287.6626.peg.1288

23. 2 Formamido N1 5 phosphoribosylacetamidine cyclo ligase ADP forming, EC 6.3.3.1
   ATP + 5'-Phosphoribosylformylglycinamidine <=> ADP + Phosphate + H+ + AIR  (cytosol_0)
   Genes: fig|287.6626.peg.5150 or fig|287.6626.peg.5150

24. IMP 1,2-hydrolase (decyclizing), EC 2.1.2.3, 3.5.4.10
   H2O + IMP <=> FAICAR  (cytosol_0)
   Genes: fig|287.6626.peg.5750 and fig|287.6626.peg.5750

25. AMP diphosphate phospho D ribosyltransferase, EC 2.4.2.7, 2.4.2.8
   PRPP + Adenine => PPi + AMP + H+  (cytosol_0)
   Genes: fig|287.6626.peg.4542

26. 2 Deoxyguanosine 5 triphosphate oxydized thioredoxin 2 oxidoreductase, EC 1.17.4.2
   GTP + trdrd => H2O + dGTP + trdox  (cytosol_0)
   Genes: fig|287.6626.peg.4132

27. ATP dGDP phosphotransferase, EC 2.7.4.6
   ATP + dGDP <=> ADP + dGTP  (cytosol_0)
   Genes: fig|287.6626.peg.1241

28. Allantoate amidinohydrolase, EC 3.5.3.4
   H2O + Allantoate <=> Urea + Ureidoglycolate  (cytosol_0)
   Genes: fig|287.6626.peg.4657

29. Urea amidohydrolase, EC 3.5.1.5
   H2O + 2 H+ + Urea => CO2 + 2 NH3  (cytosol_0)
   Genes: (fig|287.6626.peg.5765 and fig|287.6626.peg.5762 and fig|287.6626.peg.5764) or (fig|287.6626.peg.5790 and fig|287.6626.peg.5761 and fig|287.6626.peg.5788 and fig|287.6626.peg.5789) or fig|287.6626.peg.312

30. Ureidoglycine aminohydrolase, EC 3.5.3.-, 3.5.3.26
   H2O + Ureidoglycine <=> NH3 + Ureidoglycolate  (cytosol_0)
   Genes: fig|287.6626.peg.311

31. 5 phosphoribosylamine diphosphate phospho alpha D ribosyltransferase glutamate amidating, EC 2.4.2.14
   H2O + L-Glutamine + PRPP => PPi + L-Glutamate + H+ + 5-Phosphoribosylamine  (cytosol_0)
   Genes: fig|287.6626.peg.2022 or fig|287.6626.peg.673

32. 5-Phospho-D-ribosylamine:glycine ligase (ADP-forming), EC 6.3.4.13
   ATP + Glycine + 5-Phosphoribosylamine => ADP + Phosphate + H+ + GAR  (cytosol_0)
   Genes: fig|287.6626.peg.5751

33. ATP GDP phosphotransferase, EC 2.7.4.6
   ATP + GDP <=> ADP + GTP  (cytosol_0)
   Genes: fig|287.6626.peg.1241

34. P1 P4 bis5 adenosyl tetraphosphate nucleotidebisphosphohydrolase, EC 3.6.1.41
   H2O + AppppA => 2 ADP  (cytosol_0)
   Genes: fig|287.6626.peg.627

35. ATP:(d)GMP phosphotransferase, EC 2.7.4.12, 2.7.4.8
   ATP + H+ + dGMP <=> ADP + dGDP  (cytosol_0)
   Genes: fig|287.6626.peg.6258 or fig|287.6626.peg.6258

36. 1 5 Phosphoribosyl 5 amino 4 carboxyimidazole L aspartate ligase ADP forming, EC 6.3.2.6
   ATP + L-Aspartate + 5'-Phosphoribosyl-4-carboxy-5-aminoimidazole => ADP + Phosphate + H+ + SAICAR  (cytosol_0)
   Genes: fig|287.6626.peg.5091 or fig|287.6626.peg.5150

37. ATP IDP phosphotransferase, EC 2.7.4.6
   ATP + IDP <=> ADP + ITP  (cytosol_0)
   Genes: fig|287.6626.peg.1241

38. ADPribose ribophosphohydrolase, EC 3.6.1.-, 3.6.1.13, 3.6.1.21
   H2O + ADPribose => AMP + 2 H+ + ribose-5-phosphate  (cytosol_0)
   Genes: fig|287.6626.peg.2508 or fig|287.6626.peg.5869

39. 2 Deoxyadenosine 5 diphosphate oxidized thioredoxin 2 oxidoreductase, EC 1.17.4.1
   ADP + trdrd => H2O + dADP + trdox  (cytosol_0)
   Genes: fig|287.6626.peg.4924 or fig|287.6626.peg.4923

40. ATP dAMP phosphotransferase, EC 2.7.4.11, 2.7.4.3
   ATP + H+ + dAMP <=> ADP + dADP  (cytosol_0)
   Genes: fig|287.6626.peg.1370

41. ATP dADP phosphotransferase, EC 2.7.4.6
   ATP + dADP <=> ADP + dATP  (cytosol_0)
   Genes: fig|287.6626.peg.1241

42. ATP:sulfate adenylyltransferase, EC 2.7.7.4
   ATP + Sulfate <=> PPi + APS  (cytosol_0)
   Genes: fig|287.6626.peg.3433 or fig|287.6626.peg.3432

43. ATP:adenylylsulfate 3'-phosphotransferase, EC 2.7.1.25
   ATP + APS <=> ADP + 3-phosphoadenylylsulfate + H+  (cytosol_0)
   Genes: fig|287.6626.peg.3432

44. ATP GTP 3 diphosphotransferase, EC 2.7.6.5
   ATP + GTP <=> AMP + 2 H+ + Guanosine 5'-triphosphate,3'-diphosphate  (cytosol_0)
   Genes: fig|287.6626.peg.5162 or fig|287.6626.peg.6260

45. ATP diphosphate lyase cyclizing 3 5 cyclic AMP forming, EC 4.6.1.1
   ATP => PPi + H+ + cAMP  (cytosol_0)
   Genes: (fig|287.6626.peg.6191 or fig|287.6626.peg.1320) or (fig|287.6626.peg.6191 or fig|287.6626.peg.1320)

46. Adenosine 3',5'-phosphate 5'-nucleotidohydrolase, EC 3.1.4.17, 3.1.4.53
   H2O + cAMP <=> AMP + H+  (cytosol_0)
   Genes: fig|287.6626.peg.5867

47. ATP:adenosine 5'-phosphotransferase, EC 2.7.1.20, 2.7.1.74
   ATP + Adenosine <=> ADP + AMP + H+  (cytosol_0)
   Genes: fig|287.6626.peg.3524

48. 2 Deoxyguanosine 5 diphosphate oxidized thioredoxin 2 oxidoreductase, EC 1.17.4.1
   GDP + trdrd => H2O + dGDP + trdox  (cytosol_0)
   Genes: fig|287.6626.peg.4924 or fig|287.6626.peg.4923

49. ATP:carbamate phosphotransferase, EC 2.7.2.2
   ATP + CO2 + NH3 <=> ADP + 2 H+ + Carbamoylphosphate  (cytosol_0)
   Genes: fig|287.6626.peg.6088

50. 5-Hydroxyisourate amidohydrolase, EC 3.5.2.17
   H2O + 5-Hydroxyisourate => H+ + 5-Hydroxy-2-oxo-4-ureido-2,5-dihydro-1H-imidazole-5-carboxylate  (cytosol_0)
   Genes: fig|287.6626.peg.1613 or fig|287.6626.peg.6472 or fig|287.6626.peg.426

51. rxn04457
   5-Hydroxy-2-oxo-4-ureido-2,5-dihydro-1H-imidazole-5-carboxylate => CO2 + (R)-Allantoin  (cytosol_0)
   Genes: unknown gene

52. Deoxyadenosine aminohydrolase, EC 3.5.4.4
   H2O + H+ + Deoxyadenosine => NH3 + Deoxyinosine  (cytosol_0)
   Genes: fig|287.6626.peg.157

53. Adenosine aminohydrolase, EC 3.5.4.4
   H2O + H+ + Adenosine => NH3 + Inosine  (cytosol_0)
   Genes: fig|287.6626.peg.157

54. 2 Deoxyadenosine 5 triphosphate oxydized thioredoxin 2 oxidoreductase, EC 1.17.4.2
   ATP + trdrd => H2O + dATP + trdox  (cytosol_0)
   Genes: fig|287.6626.peg.4132

55. rxn03323, EC 3.5.3.-
   H2O + 2 H+ + 5-Ureido-4-imidazole carboxylate <=> CO2 + NH3 + 5-Amino-4-imidazole carboxylate  (cytosol_0)
   Genes: fig|287.6626.peg.311

Genes: fig|287.6626.peg.3766, fig|287.6626.peg.2669, fig|287.6626.peg.4119, fig|287.6626.peg.4562, fig|287.6626.peg.4561, fig|287.6626.peg.5867, fig|287.6626.peg.3432, fig|287.6626.peg.6260, fig|287.6626.peg.1370, fig|287.6626.peg.1070, fig|287.6626.peg.4132, fig|287.6626.peg.4657, fig|287.6626.peg.152, fig|287.6626.peg.459, fig|287.6626.peg.4542, fig|287.6626.peg.2022, fig|287.6626.peg.673, fig|287.6626.peg.1241, fig|287.6626.peg.5836, fig|287.6626.peg.627, fig|287.6626.peg.6258, fig|287.6626.peg.5091, fig|287.6626.peg.5150, fig|287.6626.peg.6218, fig|287.6626.peg.5750, fig|287.6626.peg.2508, fig|287.6626.peg.5869, fig|287.6626.peg.311, fig|287.6626.peg.5751, fig|287.6626.peg.4924, fig|287.6626.peg.4923, fig|287.6626.peg.3433, fig|287.6626.peg.5162, fig|287.6626.peg.6191, fig|287.6626.peg.1320, fig|287.6626.peg.5765, fig|287.6626.peg.5762, fig|287.6626.peg.5764, fig|287.6626.peg.5790, fig|287.6626.peg.5761, fig|287.6626.peg.5788, fig|287.6626.peg.5789, fig|287.6626.peg.312, fig|287.6626.peg.1280, fig|287.6626.peg.1288, fig|287.6626.peg.3524, fig|287.6626.peg.6088, fig|287.6626.peg.1613, fig|287.6626.peg.6472, fig|287.6626.peg.426, fig|287.6626.peg.4564, fig|287.6626.peg.151, fig|287.6626.peg.2894, fig|287.6626.peg.143, fig|287.6626.peg.157, fig|287.6626.peg.5151